One subsystem of CHOtestFastaAA_SEED_model (natJimenez/eukaryo_methods), a genome-scale metabolic model of an organism or community that the file does not name: 3 reactions and 1 gene.
The model file names no subsystems; reactions are grouped by the subsystem or pathway that their identifiers have in BiGG, VMH, KEGG or MetaCyc, so a group may be only a fragment of its pathway.

reaction | equation | compartment | EC | gene rule | PMID
6 Carboxyhexanoyl CoA L alanine C carboxyhexanoyltransferase decarboxylating | L-Alanine + H+ + Pimeloyl-CoA => CoA + CO2 + 8-Amino-7-oxononanoate | cytosol_0 | 2.3.1.47 | EGW11442.1 | -
S-Adenosyl-L-methionine:8-amino-7-oxononanoate aminotransferase | S-Adenosyl-L-methionine + 8-Amino-7-oxononanoate <=> 7-8-Diaminononanoate + S-Adenosyl-4-methylthio-2-oxobutanoate | mitochondria_0 | 2.6.1.62 | unknown gene | -
7,8-Diaminononanoate:carbon-dioxide cyclo-ligase | ATP + CO2 + 7-8-Diaminononanoate => ADP + Phosphate + 3 H+ + Dethiobiotin | mitochondria_0 | 6.3.3.3 | unknown gene | -

Subsystem: Biotin metabolism